A KEGG organism pathway
Organism: Exiguobacterium sibiricum (Prokaryotes > Bacteria > Bacilli > Exiguobacterium) (part 1 of 6)
Derived from the reference map by orthology, which does not show that the pathway is active here.

Reaction sequence 1
1. Acetyl-[acyl-carrier protein] + Malonyl-[acyl-carrier protein] <=> Acetoacetyl-[acp]. Acetyl-[acyl-carrier protein] + Malonyl-[acyl-carrier protein] <=> Acetoacetyl-[acp] + CO2 + Acyl-carrier protein (R04355, EC 2.3.1.179). Catalysed by 3-oxoacyl-[acyl-carrier-protein] synthase II: Exig_2063.
2. Acetoacetyl-[acp] <=> (3R)-3-Hydroxybutanoyl-[acyl-carrier protein]. (3R)-3-Hydroxybutanoyl-[acyl-carrier protein] + NADP+ <=> Acetoacetyl-[acp] + NADPH + H+ (R04533, EC 1.1.1.100). Catalysed by 3-oxoacyl-[acyl-carrier protein] reductase: Exig_1021, Exig_1908, Exig_2222.
3. (3R)-3-Hydroxybutanoyl-[acyl-carrier protein] <=> But-2-enoyl-[acyl-carrier protein]. (3R)-3-Hydroxybutanoyl-[acyl-carrier protein] <=> But-2-enoyl-[acyl-carrier protein] + H2O (R04428, EC 4.2.1.59). Catalysed by 3-hydroxyacyl-[acyl-carrier-protein] dehydratase: Exig_2658.
4. But-2-enoyl-[acyl-carrier protein] <=> Butyryl-[acp]. Butyryl-[acp] + NAD+ <=> But-2-enoyl-[acyl-carrier protein] + NADH + H+ (R04429, EC 1.3.1.9). Catalysed by enoyl-[acyl-carrier protein] reductase I: Exig_2038; enoyl-[acyl-carrier protein] reductase II: Exig_0401. Alternatively: Butyryl-[acp] + NADP+ <=> But-2-enoyl-[acyl-carrier protein] + NADPH + H+ (R04430, EC 1.3.1.10). Catalysed by enoyl-[acyl-carrier protein] reductase I: Exig_2038.
5. Butyryl-[acp] + Malonyl-[acyl-carrier protein] <=> 3-Oxohexanoyl-[acp]. Butyryl-[acp] + Malonyl-[acyl-carrier protein] <=> 3-Oxohexanoyl-[acp] + CO2 + Acyl-carrier protein (R04952, EC 2.3.1.179). Catalysed by 3-oxoacyl-[acyl-carrier-protein] synthase II: Exig_2063.
6. 3-Oxohexanoyl-[acp] <=> (3R)-3-Hydroxyhexanoyl-[acyl-carrier protein]. (3R)-3-Hydroxyhexanoyl-[acyl-carrier protein] + NADP+ <=> 3-Oxohexanoyl-[acp] + NADPH + H+ (R04953, EC 1.1.1.100). Catalysed by 3-oxoacyl-[acyl-carrier protein] reductase: Exig_1021, Exig_1908, Exig_2222.
7. (3R)-3-Hydroxyhexanoyl-[acyl-carrier protein] <=> trans-Hex-2-enoyl-[acp]. (3R)-3-Hydroxyhexanoyl-[acyl-carrier protein] <=> trans-Hex-2-enoyl-[acp] + H2O (R04954, EC 4.2.1.59). Catalysed by 3-hydroxyacyl-[acyl-carrier-protein] dehydratase: Exig_2658.
8. trans-Hex-2-enoyl-[acp] <=> Hexanoyl-[acp]. Hexanoyl-[acp] + NAD+ <=> trans-Hex-2-enoyl-[acp] + NADH + H+ (R04955, EC 1.3.1.9). Catalysed by enoyl-[acyl-carrier protein] reductase I: Exig_2038; enoyl-[acyl-carrier protein] reductase II: Exig_0401. Alternatively: Hexanoyl-[acp] + NADP+ <=> trans-Hex-2-enoyl-[acp] + NADPH + H+ (R04956, EC 1.3.1.10). Catalysed by enoyl-[acyl-carrier protein] reductase I: Exig_2038.
9. Hexanoyl-[acp] + Malonyl-[acyl-carrier protein] <=> 3-Oxooctanoyl-[acp]. Hexanoyl-[acp] + Malonyl-[acyl-carrier protein] <=> 3-Oxooctanoyl-[acp] + CO2 + Acyl-carrier protein (R04957, EC 2.3.1.179). Catalysed by 3-oxoacyl-[acyl-carrier-protein] synthase II: Exig_2063.
10. 3-Oxooctanoyl-[acp] <=> (3R)-3-Hydroxyoctanoyl-[acyl-carrier protein]. (3R)-3-Hydroxyoctanoyl-[acyl-carrier protein] + NADP+ <=> 3-Oxooctanoyl-[acp] + NADPH + H+ (R04536, EC 1.1.1.100). Catalysed by 3-oxoacyl-[acyl-carrier protein] reductase: Exig_1021, Exig_1908, Exig_2222.
11. (3R)-3-Hydroxyoctanoyl-[acyl-carrier protein] <=> trans-Oct-2-enoyl-[acp]. (3R)-3-Hydroxyoctanoyl-[acyl-carrier protein] <=> trans-Oct-2-enoyl-[acp] + H2O (R04537, EC 4.2.1.59). Catalysed by 3-hydroxyacyl-[acyl-carrier-protein] dehydratase: Exig_2658.
12. trans-Oct-2-enoyl-[acp] <=> Octanoyl-[acp]. Octanoyl-[acp] + NAD+ <=> trans-Oct-2-enoyl-[acp] + NADH + H+ (R04958, EC 1.3.1.9). Catalysed by enoyl-[acyl-carrier protein] reductase I: Exig_2038; enoyl-[acyl-carrier protein] reductase II: Exig_0401. Alternatively: Octanoyl-[acp] + NADP+ <=> trans-Oct-2-enoyl-[acp] + NADPH + H+ (R04959, EC 1.3.1.10). Catalysed by enoyl-[acyl-carrier protein] reductase I: Exig_2038.
13. Octanoyl-[acp] + Malonyl-[acyl-carrier protein] <=> 3-Oxodecanoyl-[acp]. Octanoyl-[acp] + Malonyl-[acyl-carrier protein] <=> 3-Oxodecanoyl-[acp] + CO2 + Acyl-carrier protein (R04960, EC 2.3.1.179). Catalysed by 3-oxoacyl-[acyl-carrier-protein] synthase II: Exig_2063.
14. 3-Oxodecanoyl-[acp] <=> (3R)-3-Hydroxydecanoyl-[acyl-carrier protein]. (3R)-3-Hydroxydecanoyl-[acyl-carrier protein] + NADP+ <=> 3-Oxodecanoyl-[acp] + NADPH (R04534, EC 1.1.1.100). Catalysed by 3-oxoacyl-[acyl-carrier protein] reductase: Exig_1021, Exig_1908, Exig_2222.
15. (3R)-3-Hydroxydecanoyl-[acyl-carrier protein] <=> trans-Dec-2-enoyl-[acp]. (3R)-3-Hydroxydecanoyl-[acyl-carrier protein] <=> trans-Dec-2-enoyl-[acp] + H2O (R04535, EC 4.2.1.59). Catalysed by 3-hydroxyacyl-[acyl-carrier-protein] dehydratase: Exig_2658.
16. trans-Dec-2-enoyl-[acp] <=> Decanoyl-[acp]. Decanoyl-[acp] + NAD+ <=> trans-Dec-2-enoyl-[acp] + NADH + H+ (R04961, EC 1.3.1.9). Catalysed by enoyl-[acyl-carrier protein] reductase I: Exig_2038; enoyl-[acyl-carrier protein] reductase II: Exig_0401. Alternatively: Decanoyl-[acp] + NADP+ <=> trans-Dec-2-enoyl-[acp] + NADPH + H+ (R04962, EC 1.3.1.10). Catalysed by enoyl-[acyl-carrier protein] reductase I: Exig_2038.
17. Decanoyl-[acp] + Malonyl-[acyl-carrier protein] <=> 3-Oxododecanoyl-[acp]. Decanoyl-[acp] + Malonyl-[acyl-carrier protein] <=> 3-Oxododecanoyl-[acp] + CO2 + Acyl-carrier protein (R04963, EC 2.3.1.179). Catalysed by 3-oxoacyl-[acyl-carrier-protein] synthase II: Exig_2063.
18. 3-Oxododecanoyl-[acp] <=> (3R)-3-Hydroxydodecanoyl-[acyl-carrier protein]. (3R)-3-Hydroxydodecanoyl-[acyl-carrier protein] + NADP+ <=> 3-Oxododecanoyl-[acp] + NADPH + H+ (R04964, EC 1.1.1.100). Catalysed by 3-oxoacyl-[acyl-carrier protein] reductase: Exig_1021, Exig_1908, Exig_2222.
19. (3R)-3-Hydroxydodecanoyl-[acyl-carrier protein] <=> trans-Dodec-2-enoyl-[acp]. (3R)-3-Hydroxydodecanoyl-[acyl-carrier protein] <=> trans-Dodec-2-enoyl-[acp] + H2O (R04965, EC 4.2.1.59). Catalysed by 3-hydroxyacyl-[acyl-carrier-protein] dehydratase: Exig_2658.
20. trans-Dodec-2-enoyl-[acp] <=> Dodecanoyl-[acyl-carrier protein]. Dodecanoyl-[acyl-carrier protein] + NAD+ <=> trans-Dodec-2-enoyl-[acp] + NADH + H+ (R04724, EC 1.3.1.9). Catalysed by enoyl-[acyl-carrier protein] reductase I: Exig_2038; enoyl-[acyl-carrier protein] reductase II: Exig_0401. Alternatively: Dodecanoyl-[acyl-carrier protein] + NADP+ <=> trans-Dodec-2-enoyl-[acp] + NADPH + H+ (R04725, EC 1.3.1.10). Catalysed by enoyl-[acyl-carrier protein] reductase I: Exig_2038.
21. Dodecanoyl-[acyl-carrier protein] + Malonyl-[acyl-carrier protein] <=> 3-Oxotetradecanoyl-[acp]. Dodecanoyl-[acyl-carrier protein] + Malonyl-[acyl-carrier protein] <=> 3-Oxotetradecanoyl-[acp] + CO2 + Acyl-carrier protein (R04726, EC 2.3.1.179). Catalysed by 3-oxoacyl-[acyl-carrier-protein] synthase II: Exig_2063.
22. 3-Oxotetradecanoyl-[acp] <=> (3R)-3-Hydroxytetradecanoyl-[acyl-carrier protein]. (3R)-3-Hydroxytetradecanoyl-[acyl-carrier protein] + NADP+ <=> 3-Oxotetradecanoyl-[acp] + NADPH + H+ (R04566, EC 1.1.1.100). Catalysed by 3-oxoacyl-[acyl-carrier protein] reductase: Exig_1021, Exig_1908, Exig_2222.
23. (3R)-3-Hydroxytetradecanoyl-[acyl-carrier protein] <=> trans-Tetradec-2-enoyl-[acp]. (3R)-3-Hydroxytetradecanoyl-[acyl-carrier protein] <=> trans-Tetradec-2-enoyl-[acp] + H2O (R04568, EC 4.2.1.59). Catalysed by 3-hydroxyacyl-[acyl-carrier-protein] dehydratase: Exig_2658.
24. trans-Tetradec-2-enoyl-[acp] <=> Tetradecanoyl-[acp]. Tetradecanoyl-[acp] + NAD+ <=> trans-Tetradec-2-enoyl-[acp] + NADH + H+ (R04966, EC 1.3.1.9). Catalysed by enoyl-[acyl-carrier protein] reductase I: Exig_2038; enoyl-[acyl-carrier protein] reductase II: Exig_0401. Alternatively: Tetradecanoyl-[acp] + NADP+ <=> trans-Tetradec-2-enoyl-[acp] + NADPH + H+ (R04967, EC 1.3.1.10). Catalysed by enoyl-[acyl-carrier protein] reductase I: Exig_2038.
25. Tetradecanoyl-[acp] + Malonyl-[acyl-carrier protein] <=> 3-Oxohexadecanoyl-[acp]. Tetradecanoyl-[acp] + Malonyl-[acyl-carrier protein] <=> 3-Oxohexadecanoyl-[acp] + CO2 + Acyl-carrier protein (R04968, EC 2.3.1.179). Catalysed by 3-oxoacyl-[acyl-carrier-protein] synthase II: Exig_2063.
26. 3-Oxohexadecanoyl-[acp] <=> (3R)-3-Hydroxypalmitoyl-[acyl-carrier protein]. (3R)-3-Hydroxypalmitoyl-[acyl-carrier protein] + NADP+ <=> 3-Oxohexadecanoyl-[acp] + NADPH + H+ (R04543, EC 1.1.1.100). Catalysed by 3-oxoacyl-[acyl-carrier protein] reductase: Exig_1021, Exig_1908, Exig_2222.
27. (3R)-3-Hydroxypalmitoyl-[acyl-carrier protein] <=> trans-Hexadec-2-enoyl-[acp]. (3R)-3-Hydroxypalmitoyl-[acyl-carrier protein] <=> trans-Hexadec-2-enoyl-[acp] + H2O (R04544, EC 4.2.1.59). Catalysed by 3-hydroxyacyl-[acyl-carrier-protein] dehydratase: Exig_2658.
28. trans-Hexadec-2-enoyl-[acp] <=> Hexadecanoyl-[acp]. Hexadecanoyl-[acp] + NAD+ <=> trans-Hexadec-2-enoyl-[acp] + NADH + H+ (R04969, EC 1.3.1.9). Catalysed by enoyl-[acyl-carrier protein] reductase I: Exig_2038; enoyl-[acyl-carrier protein] reductase II: Exig_0401. Alternatively: Hexadecanoyl-[acp] + NADP+ <=> trans-Hexadec-2-enoyl-[acp] + NADPH + H+ (R04970, EC 1.3.1.10). Catalysed by enoyl-[acyl-carrier protein] reductase I: Exig_2038.

Reaction sequence 2
1. Acetyl-CoA + Oxaloacetate <=> Citrate. Citrate + CoA <=> Acetyl-CoA + H2O + Oxaloacetate (R00351, EC 2.3.3.5). Catalysed by 2-methylcitrate synthase: Exig_2209.
2. Citrate <=> Isocitrate. Citrate <=> cis-Aconitate + H2O (R01325, EC 4.2.1.3). Catalysed by aconitate hydratase A / 2-methylisocitrate dehydratase: Exig_1143. Then: Isocitrate <=> cis-Aconitate + H2O (R01900, EC 4.2.1.3). Catalysed by aconitate hydratase A / 2-methylisocitrate dehydratase: Exig_1143. Alternatively: Citrate <=> Isocitrate (R01324, EC 4.2.1.3). Catalysed by aconitate hydratase A / 2-methylisocitrate dehydratase: Exig_1143.
3. Isocitrate <=> 2-Oxoglutarate. Isocitrate + NADP+ <=> Oxalosuccinate + NADPH + H+ (R01899, EC 1.1.1.42). Catalysed by isocitrate dehydrogenase: Exig_2208. Then: Oxalosuccinate <=> 2-Oxoglutarate + CO2 (R00268, EC 1.1.1.42). Catalysed by isocitrate dehydrogenase: Exig_2208. Alternatively: Isocitrate + NADP+ <=> 2-Oxoglutarate + CO2 + NADPH + H+ (R00267, EC 1.1.1.42). Catalysed by isocitrate dehydrogenase: Exig_2208.
4. 2-Oxoglutarate + Enzyme N6-(lipoyl)lysine => [Dihydrolipoyllysine-residue succinyltransferase] S-succinyldihydrolipoyllysine. 2-Oxoglutarate + Thiamin diphosphate <=> 3-Carboxy-1-hydroxypropyl-ThPP + CO2 (R00621, EC 1.2.4.2). Catalysed by 2-oxoglutarate dehydrogenase E1 component: Exig_1706. Then: 3-Carboxy-1-hydroxypropyl-ThPP + Enzyme N6-(lipoyl)lysine <=> [Dihydrolipoyllysine-residue succinyltransferase] S-succinyldihydrolipoyllysine + Thiamin diphosphate (R03316, EC 1.2.4.2). Catalysed by 2-oxoglutarate dehydrogenase E1 component: Exig_1706. Alternatively: 2-Oxoglutarate + Enzyme N6-(lipoyl)lysine <=> [Dihydrolipoyllysine-residue succinyltransferase] S-succinyldihydrolipoyllysine + CO2 (R01700, EC 1.2.4.2). Catalysed by 2-oxoglutarate dehydrogenase E1 component: Exig_1706.
5. [Dihydrolipoyllysine-residue succinyltransferase] S-succinyldihydrolipoyllysine => Succinyl-CoA + Enzyme N6-(dihydrolipoyl)lysine. Succinyl-CoA + Enzyme N6-(dihydrolipoyl)lysine <=> CoA + [Dihydrolipoyllysine-residue succinyltransferase] S-succinyldihydrolipoyllysine (R02570, EC 2.3.1.61). Catalysed by 2-oxoglutarate dehydrogenase E2 component (dihydrolipoamide succinyltransferase): Exig_1705.
6. Enzyme N6-(dihydrolipoyl)lysine <=> Enzyme N6-(lipoyl)lysine. Enzyme N6-(dihydrolipoyl)lysine + NAD+ <=> Enzyme N6-(lipoyl)lysine + NADH + H+ (R07618, EC 1.8.1.4). Catalysed by dihydrolipoyl dehydrogenase: Exig_0382, Exig_0918, Exig_2008.
Alternative to steps 4-5: 2-Oxoglutarate <=> Succinyl-CoA. 2 Reduced ferredoxin + Succinyl-CoA + CO2 + 2 H+ <=> 2 Oxidized ferredoxin + 2-Oxoglutarate + CoA (R01197, EC 1.2.7.11, 1.2.7.3). Catalysed by 2-oxoglutarate/2-oxoacid ferredoxin oxidoreductase subunit alpha: Exig_1030; 2-oxoglutarate/2-oxoacid ferredoxin oxidoreductase subunit beta: Exig_1031.
7. Succinyl-CoA <=> Succinate. ATP + Succinate + CoA <=> ADP + Orthophosphate + Succinyl-CoA (R00405, EC 6.2.1.5). Catalysed by succinyl-CoA synthetase alpha subunit: Exig_1890; succinyl-CoA synthetase beta subunit: Exig_1891.
8. Succinate <=> Fumarate. Quinone + Succinate <=> Hydroquinone + Fumarate (R02164, EC 1.3.5.1). Catalysed by succinate dehydrogenase flavoprotein subunit: Exig_2157; succinate dehydrogenase iron-sulfur subunit: Exig_2156; succinate dehydrogenase cytochrome b subunit: Exig_2158.
9. Fumarate <=> (S)-Malate. (S)-Malate <=> Fumarate + H2O (R01082, EC 4.2.1.2). Catalysed by fumarate hydratase, class II: Exig_1744.
10. (S)-Malate <=> Oxaloacetate. (S)-Malate + NAD+ <=> Oxaloacetate + NADH + H+ (R00342, EC 1.1.1.37). Catalysed by malate dehydrogenase: Exig_2207. Alternatively: (S)-Malate + Quinone <=> Oxaloacetate + Hydroquinone (R00361, EC 1.1.5.4). Catalysed by malate dehydrogenase (quinone): Exig_3002.

Reaction sequence 3 (genes listed for only part of it)
1. GTP <=> Formamidopyrimidine nucleoside triphosphate. GTP + H2O <=> Formamidopyrimidine nucleoside triphosphate (R00428, EC 3.5.4.16). Catalysed by GTP cyclohydrolase IB: Exig_0229.
2. Formamidopyrimidine nucleoside triphosphate <=> 2,5-Diaminopyrimidine nucleoside triphosphate. Formamidopyrimidine nucleoside triphosphate + H2O <=> 2,5-Diaminopyrimidine nucleoside triphosphate + Formate (R05046, EC 3.5.4.16). Catalysed by GTP cyclohydrolase IB: Exig_0229.
3. 2,5-Diaminopyrimidine nucleoside triphosphate <=> 2,5-Diamino-6-(5'-triphosphoryl-3',4'-trihydroxy-2'-oxopentyl)-amino-4-oxopyrimidine (R05048, EC 3.5.4.16). Catalysed by GTP cyclohydrolase IB: Exig_0229.
4. 2,5-Diamino-6-(5'-triphosphoryl-3',4'-trihydroxy-2'-oxopentyl)-amino-4-oxopyrimidine <=> 7,8-Dihydroneopterin 3'-triphosphate. 7,8-Dihydroneopterin 3'-triphosphate + H2O <=> 2,5-Diamino-6-(5'-triphosphoryl-3',4'-trihydroxy-2'-oxopentyl)-amino-4-oxopyrimidine (R04639, EC 3.5.4.16). Catalysed by GTP cyclohydrolase IB: Exig_0229.
5. 7,8-Dihydroneopterin 3'-triphosphate <=> Dihydroneopterin phosphate. Reaction R04638. No gene is listed for this step.
6. Dihydroneopterin phosphate <=> 7,8-Dihydroneopterin. Reaction R04621. No gene is listed for this step.
Alternative to steps 5-6: 7,8-Dihydroneopterin 3'-triphosphate <=> 7,8-Dihydroneopterin. 7,8-Dihydroneopterin 3'-triphosphate + 3 H2O <=> 7,8-Dihydroneopterin + 3 Orthophosphate (R04620, EC 3.1.3.1). Catalysed by alkaline phosphatase: Exig_2710.
7. 7,8-Dihydroneopterin <=> 6-(Hydroxymethyl)-7,8-dihydropterin. 7,8-Dihydroneopterin <=> Glycolaldehyde + 6-(Hydroxymethyl)-7,8-dihydropterin (R03504, EC 4.1.2.25). Catalysed by 7,8-dihydroneopterin aldolase/epimerase/oxygenase: Exig_0061.
8. 6-(Hydroxymethyl)-7,8-dihydropterin <=> 6-Hydroxymethyl-7,8-dihydropterin diphosphate. ATP + 6-(Hydroxymethyl)-7,8-dihydropterin <=> AMP + 6-Hydroxymethyl-7,8-dihydropterin diphosphate (R03503, EC 2.7.6.3). Catalysed by 2-amino-4-hydroxy-6-hydroxymethyldihydropteridine diphosphokinase: Exig_0062.
9. From the product of step 7: 6-(Hydroxymethyl)-7,8-dihydropterin <=> Dihydropteroate. 6-(Hydroxymethyl)-7,8-dihydropterin + 4-Aminobenzoate <=> Dihydropteroate + H2O (R03066, EC 2.5.1.15). Catalysed by dihydropteroate synthase: Exig_0060.
10. From the product of step 8: 6-Hydroxymethyl-7,8-dihydropterin diphosphate <=> Dihydropteroate. 6-Hydroxymethyl-7,8-dihydropterin diphosphate + 4-Aminobenzoate <=> Diphosphate + Dihydropteroate (R03067, EC 2.5.1.15). Catalysed by dihydropteroate synthase: Exig_0060.
11. Dihydropteroate <=> Dihydrofolate. ATP + Dihydropteroate + L-Glutamate <=> ADP + Orthophosphate + Dihydrofolate (R02237, EC 6.3.2.12, 6.3.2.17). Catalysed by dihydrofolate synthase / folylpolyglutamate synthase: Exig_2132.
12. Dihydrofolate <=> Tetrahydrofolate. Tetrahydrofolate + NAD+ <=> Dihydrofolate + NADH + H+ (R00936, EC 1.5.1.3). Catalysed by dihydrofolate reductase: Exig_1742. Alternatively: Tetrahydrofolate + NADP+ <=> Dihydrofolate + NADPH + H+ (R00939, EC 1.5.1.3). Catalysed by dihydrofolate reductase: Exig_1742.

Reaction sequence 4
1. 5-Phospho-alpha-D-ribose 1-diphosphate + L-Glutamine <=> 5-Phosphoribosylamine. 5-Phosphoribosylamine + Diphosphate + L-Glutamate <=> L-Glutamine + 5-Phospho-alpha-D-ribose 1-diphosphate + H2O (R01072, EC 2.4.2.14). Catalysed by amidophosphoribosyltransferase: Exig_0454.
2. 5-Phosphoribosylamine <=> 5'-Phosphoribosylglycinamide. ATP + 5-Phosphoribosylamine + Glycine <=> ADP + Orthophosphate + 5'-Phosphoribosylglycinamide (R04144, EC 6.3.4.13). Catalysed by phosphoribosylamine---glycine ligase: Exig_0458.
3. 5'-Phosphoribosylglycinamide <=> 5'-Phosphoribosyl-N-formylglycinamide. 10-Formyltetrahydrofolate + 5'-Phosphoribosylglycinamide <=> Tetrahydrofolate + 5'-Phosphoribosyl-N-formylglycinamide (R04325, EC 2.1.2.2). Catalysed by phosphoribosylglycinamide formyltransferase 1: Exig_0456.
4. 5'-Phosphoribosyl-N-formylglycinamide <=> 2-(Formamido)-N1-(5'-phosphoribosyl)acetamidine. ATP + 5'-Phosphoribosyl-N-formylglycinamide + L-Glutamine + H2O <=> ADP + Orthophosphate + 2-(Formamido)-N1-(5'-phosphoribosyl)acetamidine + L-Glutamate (R04463, EC 6.3.5.3). Catalysed by phosphoribosylformylglycinamidine synthase subunit PurS: Exig_0451; phosphoribosylformylglycinamidine synthase subunit PurQ / glutaminase: Exig_0452; phosphoribosylformylglycinamidine synthase subunit PurL: Exig_0453.
5. 2-(Formamido)-N1-(5'-phosphoribosyl)acetamidine <=> Aminoimidazole ribotide. ATP + 2-(Formamido)-N1-(5'-phosphoribosyl)acetamidine <=> ADP + Orthophosphate + Aminoimidazole ribotide (R04208, EC 6.3.3.1). Catalysed by phosphoribosylformylglycinamidine cyclo-ligase: Exig_0455.
6. Aminoimidazole ribotide <=> 5-Carboxyamino-1-(5-phospho-D-ribosyl)imidazole. ATP + Aminoimidazole ribotide + HCO3- <=> ADP + Orthophosphate + 5-Carboxyamino-1-(5-phospho-D-ribosyl)imidazole (R07404, EC 6.3.4.18). Catalysed by 5-(carboxyamino)imidazole ribonucleotide synthase: Exig_0448.
7. 5-Carboxyamino-1-(5-phospho-D-ribosyl)imidazole <=> 1-(5-Phospho-D-ribosyl)-5-amino-4-imidazolecarboxylate (R07405, EC 5.4.99.18). Catalysed by 5-(carboxyamino)imidazole ribonucleotide mutase: Exig_0447.
8. 1-(5-Phospho-D-ribosyl)-5-amino-4-imidazolecarboxylate <=> 1-(5'-Phosphoribosyl)-5-amino-4-(N-succinocarboxamide)-imidazole. ATP + 1-(5-Phospho-D-ribosyl)-5-amino-4-imidazolecarboxylate + L-Aspartate <=> ADP + Orthophosphate + 1-(5'-Phosphoribosyl)-5-amino-4-(N-succinocarboxamide)-imidazole (R04591, EC 6.3.2.6). Catalysed by phosphoribosylaminoimidazole-succinocarboxamide synthase: Exig_0450.
9. 1-(5'-Phosphoribosyl)-5-amino-4-(N-succinocarboxamide)-imidazole <=> 1-(5'-Phosphoribosyl)-5-amino-4-imidazolecarboxamide. 1-(5'-Phosphoribosyl)-5-amino-4-(N-succinocarboxamide)-imidazole <=> Fumarate + 1-(5'-Phosphoribosyl)-5-amino-4-imidazolecarboxamide (R04559, EC 4.3.2.2). Catalysed by adenylosuccinate lyase: Exig_0449.
10. 1-(5'-Phosphoribosyl)-5-amino-4-imidazolecarboxamide <=> 1-(5'-Phosphoribosyl)-5-formamido-4-imidazolecarboxamide. 10-Formyltetrahydrofolate + 1-(5'-Phosphoribosyl)-5-amino-4-imidazolecarboxamide <=> Tetrahydrofolate + 1-(5'-Phosphoribosyl)-5-formamido-4-imidazolecarboxamide (R04560, EC 2.1.2.3). Catalysed by phosphoribosylaminoimidazolecarboxamide formyltransferase / IMP cyclohydrolase: Exig_0457.
11. 1-(5'-Phosphoribosyl)-5-formamido-4-imidazolecarboxamide <=> IMP. IMP + H2O <=> 1-(5'-Phosphoribosyl)-5-formamido-4-imidazolecarboxamide (R01127, EC 3.5.4.10). Catalysed by phosphoribosylaminoimidazolecarboxamide formyltransferase / IMP cyclohydrolase: Exig_0457.

Reaction sequence 5
1. L-Methionine <=> S-Adenosyl-L-methionine. Orthophosphate + Diphosphate + S-Adenosyl-L-methionine <=> ATP + L-Methionine + H2O (R00177, EC 2.5.1.6). Catalysed by S-adenosylmethionine synthetase: Exig_2284.
2. S-Adenosyl-L-methionine <=> S-Adenosylmethioninamine. S-Adenosyl-L-methionine + H+ <=> S-Adenosylmethioninamine + CO2 (R00178, EC 4.1.1.50). Catalysed by S-adenosylmethionine decarboxylase: Exig_2198.
3. S-Adenosylmethioninamine <=> 5'-Methylthioadenosine. S-Adenosylmethioninamine + Putrescine <=> 5'-Methylthioadenosine + Spermidine (R01920, EC 2.5.1.16). Catalysed by spermidine synthase: Exig_0250.
4. 5'-Methylthioadenosine <=> 5-Methylthio-D-ribose. 5'-Methylthioadenosine + H2O <=> Adenine + 5-Methylthio-D-ribose (R01401, EC 3.2.2.9). Catalysed by adenosylhomocysteine nucleosidase: Exig_1452, Exig_2065.
5. 5-Methylthio-D-ribose <=> S-Methyl-5-thio-D-ribose 1-phosphate. ATP + 5-Methylthio-D-ribose <=> ADP + S-Methyl-5-thio-D-ribose 1-phosphate (R04143, EC 2.7.1.100). Catalysed by 5-methylthioribose kinase: Exig_0431.
Alternative to steps 4-5: 5'-Methylthioadenosine <=> S-Methyl-5-thio-D-ribose 1-phosphate. 5'-Methylthioadenosine + Orthophosphate <=> Adenine + S-Methyl-5-thio-D-ribose 1-phosphate (R01402, EC 2.4.2.28). Catalysed by purine-nucleoside/S-methyl-5'-thioadenosine phosphorylase / adenosine deaminase: Exig_1957.
6. S-Methyl-5-thio-D-ribose 1-phosphate <=> S-Methyl-5-thio-D-ribulose 1-phosphate (R04420, EC 5.3.1.23). Catalysed by methylthioribose-1-phosphate isomerase: Exig_0432.
7. S-Methyl-5-thio-D-ribulose 1-phosphate <=> 2,3-Diketo-5-methylthiopentyl-1-phosphate. S-Methyl-5-thio-D-ribulose 1-phosphate <=> 2,3-Diketo-5-methylthiopentyl-1-phosphate + H2O (R07392, EC 4.2.1.109). Catalysed by methylthioribulose-1-phosphate dehydratase: Exig_0428.
8. 2,3-Diketo-5-methylthiopentyl-1-phosphate <=> 2-Hydroxy-3-keto-5-methylthiopentenyl-1-phosphate (R07393, EC 5.3.2.5). Catalysed by 2,3-diketo-5-methylthiopentyl-1-phosphate enolase: Exig_0430.
9. 2-Hydroxy-3-keto-5-methylthiopentenyl-1-phosphate <=> 1,2-Dihydroxy-5-(methylthio)pent-1-en-3-one. 2-Hydroxy-3-keto-5-methylthiopentenyl-1-phosphate + H2O <=> 1,2-Dihydroxy-5-(methylthio)pent-1-en-3-one + Orthophosphate (R07394, EC 3.1.3.87). Catalysed by 2-hydroxy-3-keto-5-methylthiopentenyl-1-phosphate phosphatase: Exig_0429.
10. 1,2-Dihydroxy-5-(methylthio)pent-1-en-3-one <=> 4-Methylthio-2-oxobutanoic acid. 1,2-Dihydroxy-5-(methylthio)pent-1-en-3-one + Oxygen <=> 4-Methylthio-2-oxobutanoic acid + Formate (R07364, EC 1.13.11.54). Catalysed by 1,2-dihydroxy-3-keto-5-methylthiopentene dioxygenase: Exig_0427.
11. 4-Methylthio-2-oxobutanoic acid => L-Methionine. L-Glutamine + 4-Methylthio-2-oxobutanoic acid <=> 2-Oxoglutaramate + L-Methionine (R12507, EC 2.6.1.117). Catalysed by L-glutamine---4-(methylsulfanyl)-2-oxobutanoate aminotransferase: Exig_2539.

Reaction sequence 6
1. alpha-D-Glucose <=> alpha-D-Glucose 6-phosphate. ATP + alpha-D-Glucose <=> ADP + alpha-D-Glucose 6-phosphate (R01786, EC 2.7.1.2). Catalysed by glucokinase: Exig_0874.
2. alpha-D-Glucose 6-phosphate <=> D-Fructose 6-phosphate (R13199, EC 5.3.1.9). Catalysed by glucose-6-phosphate isomerase: Exig_2289.
3. D-Fructose 6-phosphate <=> D-Fructose 1,6-bisphosphate. ATP + D-Fructose 6-phosphate <=> ADP + D-Fructose 1,6-bisphosphate (R00756, EC 2.7.1.11). Catalysed by 6-phosphofructokinase 1: Exig_2212.
4. D-Fructose 1,6-bisphosphate <=> Glycerone phosphate + D-Glyceraldehyde 3-phosphate (R01068, EC 4.1.2.13). Catalysed by fructose-bisphosphate aldolase, class II: Exig_2731.
5. Glycerone phosphate <=> D-Glyceraldehyde 3-phosphate. D-Glyceraldehyde 3-phosphate <=> Glycerone phosphate (R01015, EC 5.3.1.1). Catalysed by triosephosphate isomerase (TIM): Exig_2395.
6. D-Glyceraldehyde 3-phosphate <=> 3-Phospho-D-glyceroyl phosphate. D-Glyceraldehyde 3-phosphate + Orthophosphate + NAD+ <=> 3-Phospho-D-glyceroyl phosphate + NADH + H+ (R01061, EC 1.2.1.12, 1.2.1.59). Catalysed by glyceraldehyde 3-phosphate dehydrogenase (phosphorylating): Exig_2397; glyceraldehyde-3-phosphate dehydrogenase (NAD(P)+) (phosphorylating): Exig_2199. Alternatively: D-Glyceraldehyde 3-phosphate + Orthophosphate + NADP+ <=> 3-Phospho-D-glyceroyl phosphate + NADPH + H+ (R01063, EC 1.2.1.59). Catalysed by glyceraldehyde-3-phosphate dehydrogenase (NAD(P)+) (phosphorylating): Exig_2199.
7. 3-Phospho-D-glyceroyl phosphate <=> 3-Phospho-D-glycerate. ATP + 3-Phospho-D-glycerate <=> ADP + 3-Phospho-D-glyceroyl phosphate (R01512, EC 2.7.2.3). Catalysed by phosphoglycerate kinase: Exig_2396.
8. 3-Phospho-D-glycerate <=> 2-Phospho-D-glycerate. 2-Phospho-D-glycerate <=> 3-Phospho-D-glycerate (R01518, EC 5.4.2.11, 5.4.2.12). Catalysed by 2,3-bisphosphoglycerate-dependent phosphoglycerate mutase: Exig_0516, Exig_3005; 2,3-bisphosphoglycerate-independent phosphoglycerate mutase: Exig_2394.
9. 2-Phospho-D-glycerate <=> Phosphoenolpyruvate. 2-Phospho-D-glycerate <=> Phosphoenolpyruvate + H2O (R00658, EC 4.2.1.11). Catalysed by enolase 1/2/3: Exig_2393.
10. Phosphoenolpyruvate <=> Pyruvate. ATP + Pyruvate <=> ADP + Phosphoenolpyruvate (R00200, EC 2.7.1.40). Catalysed by pyruvate kinase: Exig_2211.

Reaction sequence 7
1. 5-Phospho-alpha-D-ribose 1-diphosphate <=> 1-(5-Phospho-D-ribosyl)-ATP. 1-(5-Phospho-D-ribosyl)-ATP + Diphosphate <=> ATP + 5-Phospho-alpha-D-ribose 1-diphosphate (R01071, EC 2.4.2.17). Catalysed by ATP phosphoribosyltransferase: Exig_2367; ATP phosphoribosyltransferase regulatory subunit: Exig_2368.
2. 1-(5-Phospho-D-ribosyl)-ATP <=> Phosphoribosyl-AMP. 1-(5-Phospho-D-ribosyl)-ATP + H2O <=> Phosphoribosyl-AMP + Diphosphate (R04035, EC 3.6.1.31). Catalysed by phosphoribosyl-ATP pyrophosphohydrolase: Exig_2359.
3. Phosphoribosyl-AMP <=> 5-(5-Phospho-D-ribosylaminoformimino)-1-(5-phosphoribosyl)-imidazole-4-carboxamide. Phosphoribosyl-AMP + H2O <=> 5-(5-Phospho-D-ribosylaminoformimino)-1-(5-phosphoribosyl)-imidazole-4-carboxamide (R04037, EC 3.5.4.19). Catalysed by phosphoribosyl-AMP cyclohydrolase: Exig_2360.
4. 5-(5-Phospho-D-ribosylaminoformimino)-1-(5-phosphoribosyl)-imidazole-4-carboxamide <=> N-(5'-Phospho-D-1'-ribulosylformimino)-5-amino-1-(5''-phospho-D-ribosyl)-4-imidazolecarboxamide (R04640, EC 5.3.1.16). Catalysed by phosphoribosylformimino-5-aminoimidazole carboxamide ribotide isomerase: Exig_2362.
5. N-(5'-Phospho-D-1'-ribulosylformimino)-5-amino-1-(5''-phospho-D-ribosyl)-4-imidazolecarboxamide <=> D-erythro-1-(Imidazol-4-yl)glycerol 3-phosphate. N-(5'-Phospho-D-1'-ribulosylformimino)-5-amino-1-(5''-phospho-D-ribosyl)-4-imidazolecarboxamide + L-Glutamine <=> D-erythro-1-(Imidazol-4-yl)glycerol 3-phosphate + 1-(5'-Phosphoribosyl)-5-amino-4-imidazolecarboxamide + L-Glutamate (R04558, EC 4.3.2.10). Catalysed by imidazole glycerol-phosphate synthase subunit HisF: Exig_2361; imidazole glycerol-phosphate synthase subunit HisH: Exig_2363.
6. D-erythro-1-(Imidazol-4-yl)glycerol 3-phosphate <=> 3-(Imidazol-4-yl)-2-oxopropyl phosphate. D-erythro-1-(Imidazol-4-yl)glycerol 3-phosphate <=> 3-(Imidazol-4-yl)-2-oxopropyl phosphate + H2O (R03457, EC 4.2.1.19). Catalysed by imidazoleglycerol-phosphate dehydratase: Exig_2364.
7. 3-(Imidazol-4-yl)-2-oxopropyl phosphate <=> L-Histidinol phosphate. L-Histidinol phosphate + 2-Oxoglutarate <=> 3-(Imidazol-4-yl)-2-oxopropyl phosphate + L-Glutamate (R03243, EC 2.6.1.9). Catalysed by histidinol-phosphate aminotransferase: Exig_2365.
8. L-Histidinol phosphate <=> L-Histidinol. L-Histidinol phosphate + H2O <=> L-Histidinol + Orthophosphate (R03013, EC 3.1.3.15). Catalysed by histidinol-phosphatase (PHP family): Exig_2369.
9. L-Histidinol <=> L-Histidinal. L-Histidinol + NAD+ <=> L-Histidinal + NADH + H+ (R03012, EC 1.1.1.23). Catalysed by histidinol dehydrogenase: Exig_2366.
10. L-Histidinal <=> L-Histidine. L-Histidinal + H2O + NAD+ <=> L-Histidine + NADH + H+ (R01163, EC 1.1.1.23). Catalysed by histidinol dehydrogenase: Exig_2366.

Reaction sequence 8
1. GTP <=> 2,5-Diamino-6-(5-phospho-D-ribosylamino)pyrimidin-4(3H)-one. GTP + 4 H2O <=> Formate + 2,5-Diamino-6-(5-phospho-D-ribosylamino)pyrimidin-4(3H)-one + 2 Orthophosphate (R00425, EC 3.5.4.25). Catalysed by 3,4-dihydroxy 2-butanone 4-phosphate synthase / GTP cyclohydrolase II: Exig_2714.
2. 2,5-Diamino-6-(5-phospho-D-ribosylamino)pyrimidin-4(3H)-one <=> 5-Amino-6-(5'-phosphoribosylamino)uracil. 2,5-Diamino-6-(5-phospho-D-ribosylamino)pyrimidin-4(3H)-one + H2O <=> 5-Amino-6-(5'-phosphoribosylamino)uracil + Ammonia (R03459, EC 3.5.4.26). Catalysed by diaminohydroxyphosphoribosylaminopyrimidine deaminase / 5-amino-6-(5-phosphoribosylamino)uracil reductase: Exig_2716.
3. 5-Amino-6-(5'-phosphoribosylamino)uracil <=> 5-Amino-6-(5'-phospho-D-ribitylamino)uracil. 5-Amino-6-(5'-phospho-D-ribitylamino)uracil + NADP+ <=> 5-Amino-6-(5'-phosphoribosylamino)uracil + NADPH + H+ (R03458, EC 1.1.1.193). Catalysed by diaminohydroxyphosphoribosylaminopyrimidine deaminase / 5-amino-6-(5-phosphoribosylamino)uracil reductase: Exig_2716.
4. 5-Amino-6-(5'-phospho-D-ribitylamino)uracil <=> 5-Amino-6-(1-D-ribitylamino)uracil. 5-Amino-6-(5'-phospho-D-ribitylamino)uracil + H2O <=> 5-Amino-6-(1-D-ribitylamino)uracil + Orthophosphate (R07280, EC 3.1.3.104). Catalysed by 5-amino-6-(5-phospho-D-ribitylamino)uracil phosphatase: Exig_0757.
5. New starting compound: D-Ribulose 5-phosphate <=> L-3,4-Dihydroxybutan-2-one 4-phosphate. D-Ribulose 5-phosphate <=> L-3,4-Dihydroxybutan-2-one 4-phosphate + Formate (R07281, EC 4.1.99.12). Catalysed by 3,4-dihydroxy 2-butanone 4-phosphate synthase / GTP cyclohydrolase II: Exig_2714.
6. 5-Amino-6-(1-D-ribitylamino)uracil + L-3,4-Dihydroxybutan-2-one 4-phosphate <=> 6,7-Dimethyl-8-(D-ribityl)lumazine. 5-Amino-6-(1-D-ribitylamino)uracil + L-3,4-Dihydroxybutan-2-one 4-phosphate <=> 6,7-Dimethyl-8-(D-ribityl)lumazine + 2 H2O + Orthophosphate (R04457, EC 2.5.1.78). Catalysed by 6,7-dimethyl-8-ribityllumazine synthase: Exig_2713.
7. 6,7-Dimethyl-8-(D-ribityl)lumazine <=> Riboflavin. 2 6,7-Dimethyl-8-(D-ribityl)lumazine <=> Riboflavin + 5-Amino-6-(1-D-ribitylamino)uracil (R00066, EC 2.5.1.9). Catalysed by riboflavin synthase: Exig_2715.
8. Riboflavin <=> FMN. ATP + Riboflavin <=> ADP + FMN (R00549, EC 2.7.1.26). Catalysed by riboflavin kinase / FMN adenylyltransferase: Exig_1834.
9. FMN <=> FAD. ATP + FMN <=> Diphosphate + FAD (R00161, EC 2.7.7.2). Catalysed by riboflavin kinase / FMN adenylyltransferase: Exig_1834.

The pathway described above: Metabolic pathways - Exiguobacterium sibiricum
KEGG pathway esi01100
Class: Pathway map
